1816695.3 (emmamglass/ProbioticsAndWomensHealth): Chlorocyclohexane and chlorobenzene degradation
Organism: Bacillus tuaregi
7 reactions and 6 genes.
The model file names no subsystems; reactions are grouped by the subsystem or pathway that their identifiers have in BiGG, VMH, KEGG or MetaCyc, so a group may be only a fragment of its pathway.
Identifiers like baci:B1NLA3E_09260 are KEGG genes, often of other species, which seem to stand in for this genome's matching genes.

- 4-Chlorocatechol + O2 -> 5-Chloro-2-hydroxymuconic semialdehyde + H+ in the cytosol. rxn03706 (EC 1.13.11.2), encoded by baci:B1NLA3E_09260 or bsm:BSM4216_0736 or asoc:CB4_02445 or bkw:BkAM31D_08390.
- trans-4-Carboxymethylenebut-2-en-4-olide + H2O <-> Maleylacetate + H+ in the cytosol. 4-carboxymethylenebut-2-en-4-olide lactonohydrolase (EC 3.1.1.45), encoded by ccro:CMC5_072730.
- 4-Carboxymethylenebut-2-en-4-olide + H2O <-> H+ + Maleylacetate in the cytosol. 4-Carboxymethylenebut-2-en-4-olide lactonohydrolase (EC 3.1.1.45), encoded by ccro:CMC5_072730.
- 2,5-Dichloro-carboxymethylenebut-2-en-4-olide + H2O -> 2,5-Dichloro-4-oxohex-2-enedioate + H+ in the cytosol. 4-carboxymethylenebut-2-en-4-olide lactonohydrolase (EC 3.1.1.45), encoded by ccro:CMC5_072730.
- 2,3,5-Trichlorodienelactone + H2O -> 2,3,5-Trichloromaleylacetate + H+ in the cytosol. 2,3,5-trichlorodienelactone lactonohydrolase (EC 3.1.1.45), encoded by ccro:CMC5_072730.
- Protoanemonin + H2O <-> cis-Acetylacrylate + H+ in the cytosol. Protoanemonin lactonohydrolase (EC 3.1.1.45), encoded by ccro:CMC5_072730.
- Chloroacetic acid + H2O <-> H+ + Cl- + Glycolate in the cytosol. Chloroacetic acid halidohydrolase (EC 3.8.1.2, 3.8.1.3), encoded by ecas:ECBG_02380.